Vitamin A metabolism in Bacteroides uniformis dnLKV2
Subsystem of AGORA2 Bacteroides uniformis dnLKV2, a genome-scale metabolic model of Bacteroides uniformis dnLKV2, version 2.01. It holds 4 reactions and 4 genes.

1. Retinol Dehydrogenase (All-Trans) (RDH1), EC 1.1.1.1, 1.1.1.105
   NAD+ + All-trans-Retinol <-> H+ + NADH + All-trans-Retinal  (cytosol)
   Genes: C801_RS13315

2. Retinol Isomerase (11-Cis) (RETI1), EC 5.2.1.7
   All-trans-Retinol <-> 11-cis-retinol  (cytosol)
   Genes: tpiA

3. Long-Chain-Alcohol O-Fatty-Acyltransferase (HMR_6671), EC 2.3.1.75, 2.3.1.76, 2.3.1.135
   Palmitoyl-CoA (n-C16:0CoA) + 11-cis-retinol <-> 11-Cis-Retinyl-Palmitate + CoA  (cytosol)
   Genes: pta or C801_RS04320

4. Acyl-CoA:retinol O-acyltransferase (RTNLAT)
   Acyl coenzyme A + All-trans-Retinol <-> Retinyl Ester + CoA + H+  (cytosol)
   Genes: pta or C801_RS04320

Genes: pta, C801_RS04320, C801_RS13315, tpiA